1321820.5 (emmamglass/ProbioticsAndWomensHealth): Propanoate metabolism
Organism: Gemella bergeri ATCC 700627
4 reactions and 5 genes.
The model file names no subsystems; reactions are grouped by the subsystem or pathway that their identifiers have in BiGG, VMH, KEGG or MetaCyc, so a group may be only a fragment of its pathway.
Gene identifiers with a prefix, such as achr:C2U31_11105, appear to be sequence matches in KEGG and can belong to other species.

reaction | equation | compartment | EC | gene rule | PMID
rxn28091_c: ATP:propanoate phosphotransferase | Propionate + ATP <=> ADP + Propionyl phosphate | cytosol | 2.7.2.1, 2.7.2.15 | achr:C2U31_11105 or got:AXE85_04905 | -
rxn28107_c: PTAALT-RXN | Propionyl-CoA + Phosphate <=> Propionyl phosphate + CoA | cytosol | 2.3.1.-, 2.3.1.222, 2.3.1.8 | got:AXE85_07985 | -
rxn00741_c: 2-Hydroxybutyrate:NAD+ oxidoreductase | 2-Hydroxybutyrate + NAD <=> 2-Oxobutyrate + NADH + H+ | cytosol | 1.1.1.27 | got:AXE85_00720 | -
rxn35425_c: 2-Oxobutanoate formate lyase | CoA + 2-Oxobutyrate <=> Formate + Propionyl-CoA | cytosol | 2.3.1.-, 2.3.1.54 | geq:CG018_00835 | -